Nitrogen cycle - Owenweeksia hongkongensis
KEGG pathway oho01310
Organism: Owenweeksia hongkongensis (Prokaryotes > Bacteria > Bacteroidota > Owenweeksia)
Genes are placed on KEGG's reference pathway by orthology. The organism may not use every step.
Class: Pathway map

Reactions:
Nitrous oxide => Nitrogen. Nitrogen + 2 Ferricytochrome c + H2O <=> Nitrous oxide + 2 Ferrocytochrome c + 2 H+ (R02804, EC 1.7.2.4). Catalysed by nitrous-oxide reductase: Oweho_3463.
